Biosynthesis of amino acids - Pseudoalteromonas maricaloris SCSIO 43202
KEGG pathway pfli01230
Organism: Pseudoalteromonas maricaloris SCSIO 43202 (Prokaryotes > Bacteria > other Gammaproteobacteria > Pseudoalteromonas)
Projected from a reference pathway through KEGG orthologs, so not all of it need apply to this organism.
Class: Pathway map

[Valine/isoleucine biosynthesis, pyruvate => valine / 2-oxobutanoate => isoleucine (module M00019, complete in this genome)]
(1) Pyruvate => (S)-2-Acetolactate. (S)-2-Acetolactate + CO2 <=> 2 Pyruvate (R00226, EC 2.2.1.6). Catalysed by acetolactate synthase I/II/III large subunit: CTT31_01315, CTT31_21200; acetolactate synthase I/III small subunit: CTT31_21205; acetolactate synthase II small subunit: CTT31_01320.
(2) (S)-2-Acetolactate <=> 3-Hydroxy-3-methyl-2-oxobutanoic acid (R05071, EC 1.1.1.86). Catalysed by ketol-acid reductoisomerase: CTT31_10840.
(3) 3-Hydroxy-3-methyl-2-oxobutanoic acid => (R)-2,3-Dihydroxy-3-methylbutanoate. (R)-2,3-Dihydroxy-3-methylbutanoate + NADP+ <=> 3-Hydroxy-3-methyl-2-oxobutanoic acid + NADPH + H+ (R04440, EC 1.1.1.86). Catalysed by ketol-acid reductoisomerase: CTT31_10840.
  Alternative to steps 2-3: (S)-2-Acetolactate => (R)-2,3-Dihydroxy-3-methylbutanoate. (R)-2,3-Dihydroxy-3-methylbutanoate + NADP+ <=> (S)-2-Acetolactate + NADPH + H+ (R04439, EC 1.1.1.86). Catalysed by ketol-acid reductoisomerase: CTT31_10840.
(4) (R)-2,3-Dihydroxy-3-methylbutanoate => 3-Methyl-2-oxobutanoic acid. (R)-2,3-Dihydroxy-3-methylbutanoate <=> 3-Methyl-2-oxobutanoic acid + H2O (R04441, EC 4.2.1.9). Catalysed by dihydroxy-acid dehydratase: CTT31_01330.
(5) 3-Methyl-2-oxobutanoic acid <=> L-Valine. L-Valine + 2-Oxoglutarate <=> 3-Methyl-2-oxobutanoic acid + L-Glutamate (R01214, EC 2.6.1.42). Catalysed by branched-chain amino acid aminotransferase: CTT31_01325, CTT31_07295.
(6) New starting compound: 2-Oxobutanoate => (S)-2-Aceto-2-hydroxybutanoate. Pyruvate + 2-Oxobutanoate <=> (S)-2-Aceto-2-hydroxybutanoate + CO2 (R08648, EC 2.2.1.6). Catalysed by acetolactate synthase I/II/III large subunit: CTT31_01315, CTT31_21200; acetolactate synthase I/III small subunit: CTT31_21205; acetolactate synthase II small subunit: CTT31_01320.
(7) (S)-2-Aceto-2-hydroxybutanoate <=> (R)-3-Hydroxy-3-methyl-2-oxopentanoate (R05069, EC 1.1.1.86). Catalysed by ketol-acid reductoisomerase: CTT31_10840.
(8) (R)-3-Hydroxy-3-methyl-2-oxopentanoate => (R)-2,3-Dihydroxy-3-methylpentanoate. (R)-2,3-Dihydroxy-3-methylpentanoate + NADP+ <=> (R)-3-Hydroxy-3-methyl-2-oxopentanoate + NADPH + H+ (R05068, EC 1.1.1.86). Catalysed by ketol-acid reductoisomerase: CTT31_10840.
(9) (R)-2,3-Dihydroxy-3-methylpentanoate => (S)-3-Methyl-2-oxopentanoic acid. (R)-2,3-Dihydroxy-3-methylpentanoate <=> (S)-3-Methyl-2-oxopentanoic acid + H2O (R05070, EC 4.2.1.9). Catalysed by dihydroxy-acid dehydratase: CTT31_01330.
(10) (S)-3-Methyl-2-oxopentanoic acid <=> L-Isoleucine. L-Isoleucine + 2-Oxoglutarate <=> (S)-3-Methyl-2-oxopentanoic acid + L-Glutamate (R02199, EC 2.6.1.42). Catalysed by branched-chain amino acid aminotransferase: CTT31_01325, CTT31_07295.

[Lysine biosynthesis, succinyl-DAP pathway, aspartate => lysine (module M00016, complete in this genome)]
(1) L-Aspartate => 4-Phospho-L-aspartate. ATP + L-Aspartate <=> ADP + 4-Phospho-L-aspartate (R00480, EC 2.7.2.4). Catalysed by aspartate kinase: CTT31_07365, CTT31_13200; bifunctional aspartokinase / homoserine dehydrogenase 1: CTT31_13690; bifunctional aspartokinase / homoserine dehydrogenase 2: CTT31_01795.
(2) 4-Phospho-L-aspartate => L-Aspartate 4-semialdehyde. L-Aspartate 4-semialdehyde + Orthophosphate + NADP+ <=> 4-Phospho-L-aspartate + NADPH + H+ (R02291, EC 1.2.1.11). Catalysed by aspartate-semialdehyde dehydrogenase: CTT31_05565, asd (CTT31_21240).
(3) L-Aspartate 4-semialdehyde => (2S,4S)-4-Hydroxy-2,3,4,5-tetrahydrodipicolinate. L-Aspartate 4-semialdehyde + Pyruvate <=> (2S,4S)-4-Hydroxy-2,3,4,5-tetrahydrodipicolinate + H2O (R10147, EC 4.3.3.7). Catalysed by 4-hydroxy-tetrahydrodipicolinate synthase: CTT31_01290, CTT31_07555, CTT31_20285.
(4) (2S,4S)-4-Hydroxy-2,3,4,5-tetrahydrodipicolinate => 2,3,4,5-Tetrahydrodipicolinate. 2,3,4,5-Tetrahydrodipicolinate + NAD+ + H2O <=> (2S,4S)-4-Hydroxy-2,3,4,5-tetrahydrodipicolinate + NADH + H+ (R04198, EC 1.17.1.8). Catalysed by 4-hydroxy-tetrahydrodipicolinate reductase: CTT31_07040. Alternatively: 2,3,4,5-Tetrahydrodipicolinate + NADP+ + H2O <=> (2S,4S)-4-Hydroxy-2,3,4,5-tetrahydrodipicolinate + NADPH + H+ (R04199, EC 1.17.1.8). Catalysed by 4-hydroxy-tetrahydrodipicolinate reductase: CTT31_07040.
(5) 2,3,4,5-Tetrahydrodipicolinate => N-Succinyl-2-L-amino-6-oxoheptanedioate. Succinyl-CoA + 2,3,4,5-Tetrahydrodipicolinate + H2O <=> CoA + N-Succinyl-2-L-amino-6-oxoheptanedioate (R04365, EC 2.3.1.117). Catalysed by 2,3,4,5-tetrahydropyridine-2,6-dicarboxylate N-succinyltransferase: CTT31_01285, dapD (CTT31_11690).
(6) N-Succinyl-2-L-amino-6-oxoheptanedioate => N-Succinyl-LL-2,6-diaminoheptanedioate. N-Succinyl-LL-2,6-diaminoheptanedioate + 2-Oxoglutarate <=> N-Succinyl-2-L-amino-6-oxoheptanedioate + L-Glutamate (R04475, EC 2.6.1.17). Catalysed by acetylornithine/N-succinyldiaminopimelate aminotransferase: CTT31_01885, CTT31_20435.
(7) N-Succinyl-LL-2,6-diaminoheptanedioate => LL-2,6-Diaminoheptanedioate. N-Succinyl-LL-2,6-diaminoheptanedioate + H2O <=> Succinate + LL-2,6-Diaminoheptanedioate (R02734, EC 3.5.1.18). Catalysed by succinyl-diaminopimelate desuccinylase: CTT31_04615, CTT31_09630, CTT31_10585.
(8) LL-2,6-Diaminoheptanedioate <=> meso-2,6-Diaminoheptanedioate (R02735, EC 5.1.1.7). Catalysed by diaminopimelate epimerase: CTT31_00395.
(9) meso-2,6-Diaminoheptanedioate => L-Lysine. meso-2,6-Diaminoheptanedioate <=> L-Lysine + CO2 (R00451, EC 4.1.1.20). Catalysed by diaminopimelate decarboxylase: lysA (CTT31_00400), CTT31_01280, CTT31_11260.

[Methionine biosynthesis, aspartate => homoserine => methionine (module M00017, complete in this genome)]
(1) L-Aspartate => 4-Phospho-L-aspartate. Reaction R00480 (CTT31_07365, CTT31_13200, CTT31_13690, CTT31_01795), as in step 1 of module M00016.
(2) 4-Phospho-L-aspartate => L-Aspartate 4-semialdehyde. Reaction R02291 (CTT31_05565, asd), as in step 2 of module M00016.
(3) L-Aspartate 4-semialdehyde => L-Homoserine. L-Homoserine + NAD+ <=> L-Aspartate 4-semialdehyde + NADH + H+ (R01773, EC 1.1.1.3). Catalysed by bifunctional aspartokinase / homoserine dehydrogenase 1: CTT31_13690; bifunctional aspartokinase / homoserine dehydrogenase 2: CTT31_01795. Alternatively: L-Homoserine + NADP+ <=> L-Aspartate 4-semialdehyde + NADPH + H+ (R01775, EC 1.1.1.3). Catalysed by bifunctional aspartokinase / homoserine dehydrogenase 1: CTT31_13690; bifunctional aspartokinase / homoserine dehydrogenase 2: CTT31_01795.
(4) L-Homoserine => O-Succinyl-L-homoserine. Succinyl-CoA + L-Homoserine <=> CoA + O-Succinyl-L-homoserine (R01777, EC 2.3.1.46). Catalysed by homoserine O-acetyltransferase/O-succinyltransferase: CTT31_01215; homoserine O-succinyltransferase/O-acetyltransferase: CTT31_05300.
(5) O-Succinyl-L-homoserine => L-Cystathionine. O-Succinyl-L-homoserine + L-Cysteine <=> L-Cystathionine + Succinate (R03260, EC 2.5.1.48). Catalysed by cystathionine gamma-synthase: metB (CTT31_01790).
(6) From the product of step 3: L-Homoserine => O-Phospho-L-homoserine. ATP + L-Homoserine <=> ADP + O-Phospho-L-homoserine (R01771, EC 2.7.1.39). Catalysed by homoserine kinase: CTT31_13685.
(7) O-Phospho-L-homoserine => L-Cystathionine. Reaction R13363. No gene is listed for this step.
(8) L-Cystathionine => L-Homocysteine. L-Cystathionine + H2O <=> L-Homocysteine + Ammonia + Pyruvate (R01286, EC 4.4.1.13). Catalysed by cysteine-S-conjugate beta-lyase: CTT31_07245.
(9) L-Homocysteine => L-Methionine. 5-Methyltetrahydrofolate + L-Homocysteine <=> Tetrahydrofolate + L-Methionine (R00946, EC 2.1.1.13). Catalysed by 5-methyltetrahydrofolate--homocysteine methyltransferase: CTT31_05310. Alternatively: 5-Methyltetrahydropteroyltri-L-glutamate + L-Homocysteine <=> Tetrahydropteroyltri-L-glutamate + L-Methionine (R04405, EC 2.1.1.14). Catalysed by 5-methyltetrahydropteroyltriglutamate--homocysteine methyltransferase: CTT31_12545, CTT31_22910.

[Histidine biosynthesis, PRPP => histidine (module M00026, complete in this genome)]
(1) 5-Phospho-alpha-D-ribose 1-diphosphate => 1-(5-Phospho-D-ribosyl)-ATP. 1-(5-Phospho-D-ribosyl)-ATP + Diphosphate <=> ATP + 5-Phospho-alpha-D-ribose 1-diphosphate (R01071, EC 2.4.2.17). Catalysed by ATP phosphoribosyltransferase: CTT31_21100.
(2) 1-(5-Phospho-D-ribosyl)-ATP => Phosphoribosyl-AMP. 1-(5-Phospho-D-ribosyl)-ATP + H2O <=> Phosphoribosyl-AMP + Diphosphate (R04035, EC 3.6.1.31). Catalysed by phosphoribosyl-AMP cyclohydrolase / phosphoribosyl-ATP pyrophosphohydrolase: CTT31_21135.
(3) Phosphoribosyl-AMP => 5-(5-Phospho-D-ribosylaminoformimino)-1-(5-phosphoribosyl)-imidazole-4-carboxamide. Phosphoribosyl-AMP + H2O <=> 5-(5-Phospho-D-ribosylaminoformimino)-1-(5-phosphoribosyl)-imidazole-4-carboxamide (R04037, EC 3.5.4.19). Catalysed by phosphoribosyl-AMP cyclohydrolase / phosphoribosyl-ATP pyrophosphohydrolase: CTT31_21135.
(4) 5-(5-Phospho-D-ribosylaminoformimino)-1-(5-phosphoribosyl)-imidazole-4-carboxamide <=> N-(5'-Phospho-D-1'-ribulosylformimino)-5-amino-1-(5''-phospho-D-ribosyl)-4-imidazolecarboxamide (R04640, EC 5.3.1.16). Catalysed by phosphoribosylformimino-5-aminoimidazole carboxamide ribotide isomerase: CTT31_21125.
(5) N-(5'-Phospho-D-1'-ribulosylformimino)-5-amino-1-(5''-phospho-D-ribosyl)-4-imidazolecarboxamide => D-erythro-1-(Imidazol-4-yl)glycerol 3-phosphate. N-(5'-Phospho-D-1'-ribulosylformimino)-5-amino-1-(5''-phospho-D-ribosyl)-4-imidazolecarboxamide + L-Glutamine <=> D-erythro-1-(Imidazol-4-yl)glycerol 3-phosphate + 1-(5'-Phosphoribosyl)-5-amino-4-imidazolecarboxamide + L-Glutamate (R04558, EC 4.3.2.10). Catalysed by imidazole glycerol-phosphate synthase subunit HisF: CTT31_21130; imidazole glycerol-phosphate synthase subunit HisH: hisH (CTT31_21120).
(6) D-erythro-1-(Imidazol-4-yl)glycerol 3-phosphate => 3-(Imidazol-4-yl)-2-oxopropyl phosphate. D-erythro-1-(Imidazol-4-yl)glycerol 3-phosphate <=> 3-(Imidazol-4-yl)-2-oxopropyl phosphate + H2O (R03457, EC 4.2.1.19). Catalysed by imidazoleglycerol-phosphate dehydratase / histidinol-phosphatase: CTT31_21115.
(7) 3-(Imidazol-4-yl)-2-oxopropyl phosphate => L-Histidinol phosphate. L-Histidinol phosphate + 2-Oxoglutarate <=> 3-(Imidazol-4-yl)-2-oxopropyl phosphate + L-Glutamate (R03243, EC 2.6.1.9). Catalysed by histidinol-phosphate aminotransferase: hisC (CTT31_11280), CTT31_21110.
(8) L-Histidinol phosphate => L-Histidinol. L-Histidinol phosphate + H2O <=> L-Histidinol + Orthophosphate (R03013, EC 3.1.3.15). Catalysed by imidazoleglycerol-phosphate dehydratase / histidinol-phosphatase: CTT31_21115.
(9) L-Histidinol => L-Histidinal. L-Histidinol + NAD+ <=> L-Histidinal + NADH + H+ (R03012, EC 1.1.1.23). Catalysed by histidinol dehydrogenase: hisD (CTT31_21105).
(10) L-Histidinal => L-Histidine. L-Histidinal + H2O + NAD+ <=> L-Histidine + NADH + H+ (R01163, EC 1.1.1.23). Catalysed by histidinol dehydrogenase: hisD.

[Shikimate pathway, phosphoenolpyruvate + erythrose-4P => chorismate (module M00022, complete in this genome)]
(1) Phosphoenolpyruvate + D-Erythrose 4-phosphate => 2-Dehydro-3-deoxy-D-arabino-heptonate 7-phosphate. Phosphoenolpyruvate + D-Erythrose 4-phosphate + H2O <=> 2-Dehydro-3-deoxy-D-arabino-heptonate 7-phosphate + Orthophosphate (R01826, EC 2.5.1.54). Catalysed by 3-deoxy-7-phosphoheptulonate synthase: CTT31_21395.
(2) 2-Dehydro-3-deoxy-D-arabino-heptonate 7-phosphate => 3-Dehydroquinate. 2-Dehydro-3-deoxy-D-arabino-heptonate 7-phosphate <=> 3-Dehydroquinate + Orthophosphate (R03083, EC 4.2.3.4). Catalysed by 3-dehydroquinate synthase: CTT31_01835.
(3) 3-Dehydroquinate => 3-Dehydroshikimate. 3-Dehydroquinate <=> 3-Dehydroshikimate + H2O (R03084, EC 4.2.1.10). Catalysed by 3-dehydroquinate dehydratase II: aroQ (CTT31_02235).
(4) 3-Dehydroshikimate => Shikimate. Shikimate + NADP+ <=> 3-Dehydroshikimate + NADPH + H+ (R02413, EC 1.1.1.25). Catalysed by shikimate dehydrogenase: CTT31_00145.
(5) Shikimate => Shikimate 3-phosphate. ATP + Shikimate <=> ADP + Shikimate 3-phosphate (R02412, EC 2.7.1.71). Catalysed by shikimate kinase: CTT31_01830.
(6) Shikimate 3-phosphate => 5-O-(1-Carboxyvinyl)-3-phosphoshikimate. Phosphoenolpyruvate + Shikimate 3-phosphate <=> Orthophosphate + 5-O-(1-Carboxyvinyl)-3-phosphoshikimate (R03460, EC 2.5.1.19). Catalysed by 3-phosphoshikimate 1-carboxyvinyltransferase: aroA (CTT31_08575).
(7) 5-O-(1-Carboxyvinyl)-3-phosphoshikimate => Chorismate. 5-O-(1-Carboxyvinyl)-3-phosphoshikimate <=> Chorismate + Orthophosphate (R01714, EC 4.2.3.5). Catalysed by chorismate synthase: CTT31_11995.

[Tryptophan biosynthesis, chorismate => tryptophan (module M00023, complete in this genome)]
(1) Chorismate => Anthranilate. Chorismate + Ammonia <=> Anthranilate + Pyruvate + H2O (R00985, EC 4.1.3.27). Catalysed by anthranilate synthase component I: CTT31_10090; anthranilate synthase component II: CTT31_01875, CTT31_10095. Alternatively: Chorismate + L-Glutamine <=> Anthranilate + Pyruvate + L-Glutamate (R00986, EC 4.1.3.27). Catalysed by anthranilate synthase component I: CTT31_10090; anthranilate synthase component II: CTT31_01875, CTT31_10095.
(2) Anthranilate => N-(5-Phospho-D-ribosyl)anthranilate. N-(5-Phospho-D-ribosyl)anthranilate + Diphosphate <=> Anthranilate + 5-Phospho-alpha-D-ribose 1-diphosphate (R01073, EC 2.4.2.18). Catalysed by anthranilate phosphoribosyltransferase: trpD (CTT31_10100).
(3) N-(5-Phospho-D-ribosyl)anthranilate <=> 1-(2-Carboxyphenylamino)-1-deoxy-D-ribulose 5-phosphate (R03509, EC 5.3.1.24). Catalysed by indole-3-glycerol phosphate synthase / phosphoribosylanthranilate isomerase: CTT31_10105.
(4) 1-(2-Carboxyphenylamino)-1-deoxy-D-ribulose 5-phosphate => Indoleglycerol phosphate. 1-(2-Carboxyphenylamino)-1-deoxy-D-ribulose 5-phosphate <=> Indoleglycerol phosphate + CO2 + H2O (R03508, EC 4.1.1.48). Catalysed by indole-3-glycerol phosphate synthase / phosphoribosylanthranilate isomerase: CTT31_10105.
(5) Indoleglycerol phosphate => L-Tryptophan. L-Serine + Indoleglycerol phosphate <=> L-Tryptophan + D-Glyceraldehyde 3-phosphate + H2O (R02722, EC 4.2.1.20). Catalysed by tryptophan synthase alpha chain: CTT31_10115; tryptophan synthase beta chain: trpB (CTT31_10110).

[Glycolysis, core module involving three-carbon compounds (module M00002, complete in this genome)]
(1) Glycerone phosphate <=> D-Glyceraldehyde 3-phosphate. D-Glyceraldehyde 3-phosphate <=> Glycerone phosphate (R01015, EC 5.3.1.1). Catalysed by triosephosphate isomerase (TIM): CTT31_10735.
(2) D-Glyceraldehyde 3-phosphate <=> 3-Phospho-D-glyceroyl phosphate. D-Glyceraldehyde 3-phosphate + Orthophosphate + NAD+ <=> 3-Phospho-D-glyceroyl phosphate + NADH + H+ (R01061, EC 1.2.1.12). Catalysed by glyceraldehyde 3-phosphate dehydrogenase (phosphorylating): gap (CTT31_07175), CTT31_07385.
(3) 3-Phospho-D-glyceroyl phosphate <=> 3-Phospho-D-glycerate. ATP + 3-Phospho-D-glycerate <=> ADP + 3-Phospho-D-glyceroyl phosphate (R01512, EC 2.7.2.3). Catalysed by phosphoglycerate kinase: pgk (CTT31_15160).
(4) 3-Phospho-D-glycerate <=> 2-Phospho-D-glycerate. 2-Phospho-D-glycerate <=> 3-Phospho-D-glycerate (R01518, EC 5.4.2.12). Catalysed by 2,3-bisphosphoglycerate-independent phosphoglycerate mutase: CTT31_15030.
(5) 2-Phospho-D-glycerate <=> Phosphoenolpyruvate. 2-Phospho-D-glycerate <=> Phosphoenolpyruvate + H2O (R00658, EC 4.2.1.11). Catalysed by enolase 1/2/3: CTT31_05640.
(6) Phosphoenolpyruvate => Pyruvate. ATP + Pyruvate <=> ADP + Phosphoenolpyruvate (R00200, EC 2.7.1.40). Catalysed by pyruvate kinase: pyk (CTT31_08480).

[Ornithine biosynthesis, glutamate => ornithine (module M00028, complete in this genome)]
(1) L-Glutamate => N-Acetyl-L-glutamate. Acetyl-CoA + L-Glutamate <=> CoA + N-Acetyl-L-glutamate (R00259, EC 2.3.1.1). Catalysed by argininosuccinate lyase / amino-acid N-acetyltransferase: CTT31_15895.
(2) N-Acetyl-L-glutamate => N-Acetyl-L-glutamate 5-phosphate. ATP + N-Acetyl-L-glutamate <=> ADP + N-Acetyl-L-glutamate 5-phosphate (R02649, EC 2.7.2.8). Catalysed by acetylglutamate kinase: argB (CTT31_15910).
(3) N-Acetyl-L-glutamate 5-phosphate => N-Acetyl-L-glutamate 5-semialdehyde. N-Acetyl-L-glutamate 5-semialdehyde + Orthophosphate + NADP+ <=> N-Acetyl-L-glutamate 5-phosphate + NADPH + H+ (R03443, EC 1.2.1.38). Catalysed by N-acetyl-gamma-glutamyl-phosphate reductase: CTT31_15915.
(4) N-Acetyl-L-glutamate 5-semialdehyde => N-Acetylornithine. N-Acetylornithine + 2-Oxoglutarate <=> N-Acetyl-L-glutamate 5-semialdehyde + L-Glutamate (R02283, EC 2.6.1.11). Catalysed by acetylornithine/N-succinyldiaminopimelate aminotransferase: CTT31_01885, CTT31_20435.
(5) N-Acetylornithine => L-Ornithine. N-Acetylornithine + H2O <=> Acetate + L-Ornithine (R00669, EC 3.5.1.16). Catalysed by acetylornithine deacetylase: CTT31_15920.

[Pentose phosphate pathway, non-oxidative phase, fructose-6P => ribose-5P (module M00007, complete in this genome)]
(1) D-Fructose 6-phosphate + D-Glyceraldehyde 3-phosphate <=> D-Erythrose 4-phosphate + D-Xylulose 5-phosphate (R01067, EC 2.2.1.1). Catalysed by transketolase: CTT31_12875, CTT31_12880, tkt (CTT31_14420).
(2) D-Erythrose 4-phosphate + D-Fructose 6-phosphate <=> Sedoheptulose 7-phosphate + D-Glyceraldehyde 3-phosphate. Sedoheptulose 7-phosphate + D-Glyceraldehyde 3-phosphate <=> D-Erythrose 4-phosphate + D-Fructose 6-phosphate (R08575, EC 2.2.1.2). Catalysed by transaldolase: tal (CTT31_13780).
(3) Sedoheptulose 7-phosphate + D-Glyceraldehyde 3-phosphate <=> D-Ribose 5-phosphate + D-Xylulose 5-phosphate (R01641, EC 2.2.1.1). Catalysed by transketolase: CTT31_12875, CTT31_12880, tkt.
(4) D-Xylulose 5-phosphate <=> D-Ribulose 5-phosphate. D-Ribulose 5-phosphate <=> D-Xylulose 5-phosphate (R01529, EC 5.1.3.1). Catalysed by ribulose-phosphate 3-epimerase: CTT31_01860.
(5) D-Ribulose 5-phosphate <=> D-Ribose 5-phosphate. D-Ribose 5-phosphate <=> D-Ribulose 5-phosphate (R01056, EC 5.3.1.6). Catalysed by ribose 5-phosphate isomerase A: CTT31_13985.

[Citrate cycle, first carbon oxidation, oxaloacetate => 2-oxoglutarate (module M00010, complete in this genome)]
(1) Oxaloacetate + Acetyl-CoA => Citrate. Citrate + CoA <=> Acetyl-CoA + H2O + Oxaloacetate (R00351, EC 2.3.3.1, 2.3.3.5). Catalysed by citrate synthase: gltA (CTT31_08245); 2-methylcitrate synthase: CTT31_22750.
(2) Citrate => Isocitrate. Citrate <=> cis-Aconitate + H2O (R01325, EC 4.2.1.3). Catalysed by aconitate hydratase: acnA (CTT31_01520); aconitate hydratase 2 / 2-methylisocitrate dehydratase: acnB (CTT31_00820). Then: Isocitrate <=> cis-Aconitate + H2O (R01900, EC 4.2.1.3). Catalysed by aconitate hydratase: acnA; aconitate hydratase 2 / 2-methylisocitrate dehydratase: acnB. Alternatively: Citrate <=> Isocitrate (R01324, EC 4.2.1.3). Catalysed by aconitate hydratase: acnA; aconitate hydratase 2 / 2-methylisocitrate dehydratase: acnB.
(3) Isocitrate => 2-Oxoglutarate. Isocitrate + NADP+ <=> Oxalosuccinate + NADPH + H+ (R01899, EC 1.1.1.42). Catalysed by isocitrate dehydrogenase: CTT31_09770. Then: Oxalosuccinate <=> 2-Oxoglutarate + CO2 (R00268, EC 1.1.1.42). Catalysed by isocitrate dehydrogenase: CTT31_09770. Alternatively: Isocitrate + NADP+ <=> 2-Oxoglutarate + CO2 + NADPH + H+ (R00267, EC 1.1.1.42). Catalysed by isocitrate dehydrogenase: CTT31_09770. Alternatively: Isocitrate + NAD+ <=> 2-Oxoglutarate + CO2 + NADH + H+ (R00709, EC 1.1.1.41). Catalysed by isocitrate dehydrogenase (NAD+): CTT31_21190.

[Serine biosynthesis, glycerate-3P => serine (module M00020, complete in this genome)]
(1) 3-Phospho-D-glycerate <=> 3-Phosphonooxypyruvate. 3-Phospho-D-glycerate + NAD+ <=> 3-Phosphonooxypyruvate + NADH + H+ (R01513, EC 1.1.1.95). Catalysed by D-3-phosphoglycerate dehydrogenase / 2-oxoglutarate reductase: CTT31_13990.
(2) 3-Phosphonooxypyruvate <=> O-Phospho-L-serine. O-Phospho-L-serine + 2-Oxoglutarate <=> 3-Phosphonooxypyruvate + L-Glutamate (R04173, EC 2.6.1.52). Catalysed by phosphoserine aminotransferase: CTT31_08570.
(3) O-Phospho-L-serine => L-Serine. O-Phospho-L-serine + H2O <=> L-Serine + Orthophosphate (R00582, EC 3.1.3.3). Catalysed by phosphoserine phosphatase: serB (CTT31_03575).

[Proline biosynthesis, glutamate => proline (module M00015, complete in this genome)]
(1) L-Glutamate => L-Glutamyl 5-phosphate. ATP + L-Glutamate <=> ADP + L-Glutamyl 5-phosphate (R00239, EC 2.7.2.11). Catalysed by glutamate 5-kinase: CTT31_03485, proB (CTT31_15430).
(2) L-Glutamyl 5-phosphate => L-Glutamate 5-semialdehyde. L-Glutamate 5-semialdehyde + Orthophosphate + NADP+ <=> L-Glutamyl 5-phosphate + NADPH + H+ (R03313, EC 1.2.1.41). Catalysed by glutamate-5-semialdehyde dehydrogenase: CTT31_15425.
(3) L-Glutamate 5-semialdehyde => (S)-1-Pyrroline-5-carboxylate. L-Glutamate 5-semialdehyde <=> (S)-1-Pyrroline-5-carboxylate + H2O (R03314). Non-enzymatic.
(4) (S)-1-Pyrroline-5-carboxylate => L-Proline. L-Proline + NADP+ <=> (S)-1-Pyrroline-5-carboxylate + NADPH + H+ (R01251, EC 1.5.1.2). Catalysed by pyrroline-5-carboxylate reductase: CTT31_03345.

[Arginine biosynthesis, ornithine => arginine (module M00844, complete in this genome)]
(1) Carbamoyl phosphate + L-Ornithine => L-Citrulline. Carbamoyl phosphate + L-Ornithine <=> Orthophosphate + L-Citrulline (R01398, EC 2.1.3.3). Catalysed by ornithine carbamoyltransferase: CTT31_15905.
(2) L-Citrulline + L-Aspartate => N-(L-Arginino)succinate. ATP + L-Citrulline + L-Aspartate <=> AMP + Diphosphate + N-(L-Arginino)succinate (R01954, EC 6.3.4.5). Catalysed by argininosuccinate synthase: CTT31_15900.
(3) N-(L-Arginino)succinate => L-Arginine + Fumarate. N-(L-Arginino)succinate <=> Fumarate + L-Arginine (R01086, EC 4.3.2.1). Catalysed by argininosuccinate lyase / amino-acid N-acetyltransferase: CTT31_15895.

[Cysteine biosynthesis, serine => cysteine (module M00021, complete in this genome)]
(1) L-Serine => O-Acetyl-L-serine. L-Serine + Acetyl-CoA <=> O-Acetyl-L-serine + CoA (R00586, EC 2.3.1.30). Catalysed by serine O-acetyltransferase: cysE (CTT31_14630).
(2) O-Acetyl-L-serine + Hydrogen sulfide => L-Cysteine. O-Acetyl-L-serine + Hydrogen sulfide <=> L-Cysteine + Acetate (R00897, EC 2.5.1.47). Catalysed by cysteine synthase: cysK (CTT31_06935).

[Phenylalanine biosynthesis, chorismate => phenylpyruvate => phenylalanine (module M00024, partly present)]
(1) Chorismate <=> Prephenate (R01715, EC 5.4.99.5). Catalysed by chorismate mutase / prephenate dehydratase: CTT31_12095; chorismate mutase / prephenate dehydrogenase: tyrA (CTT31_12170).
(2) Prephenate => Phenylpyruvate. Prephenate <=> Phenylpyruvate + H2O + CO2 (R01373, EC 4.2.1.51). Catalysed by chorismate mutase / prephenate dehydratase: CTT31_12095.
(3) Phenylpyruvate => L-Phenylalanine. L-Phenylalanine + 2-Oxoglutarate <=> Phenylpyruvate + L-Glutamate (R00694, EC 2.6.1.1, 2.6.1.9). Catalysed by aspartate aminotransferase: CTT31_23555; aspartate aminotransferase: CTT31_12065; histidinol-phosphate aminotransferase: hisC, CTT31_21110.

[Tyrosine biosynthesis, chorismate => HPP => tyrosine (module M00025, partly present)]
(1) Chorismate => Prephenate. Reaction R01715 (CTT31_12095, tyrA), as in step 1 of module M00024.
(2) Prephenate => 3-(4-Hydroxyphenyl)pyruvate. Prephenate + NAD+ <=> 3-(4-Hydroxyphenyl)pyruvate + CO2 + NADH + H+ (R01728, EC 1.3.1.12). Catalysed by chorismate mutase / prephenate dehydrogenase: tyrA.
(3) 3-(4-Hydroxyphenyl)pyruvate => L-Tyrosine. L-Tyrosine + 2-Oxoglutarate <=> 3-(4-Hydroxyphenyl)pyruvate + L-Glutamate (R00734, EC 2.6.1.1, 2.6.1.9). Catalysed by aspartate aminotransferase: CTT31_23555; aspartate aminotransferase: CTT31_12065; histidinol-phosphate aminotransferase: hisC, CTT31_21110.

[Isoleucine biosynthesis, pyruvate => 2-oxobutanoate (module M00535, partly present)]
(1) Pyruvate => (R)-2-Methylmalate. Reaction R07399. No gene is listed for this step.
(2) (R)-2-Methylmalate => 2-Methylmaleate. (R)-2-Methylmalate <=> 2-Methylmaleate + H2O (R03896, EC 4.2.1.35). Catalysed by 3-isopropylmalate/(R)-2-methylmalate dehydratase large subunit: leuC (CTT31_00715); 3-isopropylmalate/(R)-2-methylmalate dehydratase small subunit: leuD (CTT31_00720).
(3) 2-Methylmaleate => D-erythro-3-Methylmalate. 2-Methylmaleate + H2O <=> D-erythro-3-Methylmalate (R03898, EC 4.2.1.35). Catalysed by 3-isopropylmalate/(R)-2-methylmalate dehydratase large subunit: leuC; 3-isopropylmalate/(R)-2-methylmalate dehydratase small subunit: leuD.
(4) D-erythro-3-Methylmalate => 2-Oxobutanoate. 2-Oxobutanoate + CO2 + NADH + H+ <=> D-erythro-3-Methylmalate + NAD+ (R00994, EC 1.1.1.85). Catalysed by 3-isopropylmalate dehydrogenase: leuB (CTT31_00710).

[Formaldehyde assimilation, ribulose monophosphate pathway (module M00345, partly present)]
(1) D-Ribulose 5-phosphate + Formaldehyde <=> D-arabino-Hex-3-ulose 6-phosphate. Reaction R05338. No gene is listed for this step.
(2) D-arabino-Hex-3-ulose 6-phosphate <=> D-Fructose 6-phosphate. Reaction R05339. No gene is listed for this step.
(3) D-Fructose 6-phosphate <=> D-Fructose 1,6-bisphosphate. ATP + D-Fructose 6-phosphate <=> ADP + D-Fructose 1,6-bisphosphate (R00756, EC 2.7.1.11). Catalysed by 6-phosphofructokinase 1: CTT31_14345.
(4) D-Fructose 1,6-bisphosphate <=> D-Glyceraldehyde 3-phosphate. D-Fructose 1,6-bisphosphate <=> Glycerone phosphate + D-Glyceraldehyde 3-phosphate (R01068, EC 4.1.2.13). Catalysed by fructose-bisphosphate aldolase, class II: CTT31_15155.

[Further reactions]
  N-Acetyl-L-citrulline => L-Citrulline. N-Acetyl-L-citrulline + H2O <=> Acetate + L-Citrulline (R09107, EC 3.5.1.16). Catalysed by acetylornithine deacetylase: CTT31_15920.
  L-Threonine => 2-Oxobutanoate. L-Threonine <=> 2-Oxobutanoate + Ammonia (R00996, EC 4.3.1.19). Catalysed by threonine dehydratase: ilvA (CTT31_01335).
  L-Methionine => S-Adenosyl-L-methionine. Orthophosphate + Diphosphate + S-Adenosyl-L-methionine <=> ATP + L-Methionine + H2O (R00177, EC 2.5.1.6). Catalysed by S-adenosylmethionine synthetase: CTT31_00365, CTT31_14425.
  S-Adenosyl-L-homocysteine => S-Ribosyl-L-homocysteine. S-Adenosyl-L-homocysteine + H2O <=> S-Ribosyl-L-homocysteine + Adenine (R00194, EC 3.2.2.9). Catalysed by adenosylhomocysteine nucleosidase: CTT31_03660.
  O-Phospho-L-homoserine => L-Threonine. O-Phospho-L-homoserine + H2O <=> L-Threonine + Orthophosphate (R01466, EC 4.2.3.1). Catalysed by threonine synthase: CTT31_13680.
  L-Arogenate => L-Phenylalanine. L-Arogenate <=> L-Phenylalanine + H2O + CO2 (R00691, EC 4.2.1.51). Catalysed by chorismate mutase / prephenate dehydratase: CTT31_12095.
  L-Serine + L-Homocysteine => L-Cystathionine. L-Serine + L-Homocysteine <=> L-Cystathionine + H2O (R01290, EC 4.2.1.22). Catalysed by cystathionine beta-synthase: CTT31_11265.
  D-Ribose 5-phosphate => 5-Phospho-alpha-D-ribose 1-diphosphate. ATP + D-Ribose 5-phosphate <=> AMP + 5-Phospho-alpha-D-ribose 1-diphosphate (R01049, EC 2.7.6.1). Catalysed by ribose-phosphate pyrophosphokinase: CTT31_03900, CTT31_17625.
  3-Methyl-2-oxobutanoic acid => alpha-Isopropylmalate. alpha-Isopropylmalate + CoA <=> Acetyl-CoA + 3-Methyl-2-oxobutanoic acid + H2O (R01213, EC 2.3.3.13). Catalysed by 2-isopropylmalate synthase: CTT31_00705.
  alpha-Isopropylmalate => (2R,3S)-3-Isopropylmalate. (2R,3S)-3-Isopropylmalate <=> alpha-Isopropylmalate (R10170, EC 4.2.1.33). Catalysed by 3-isopropylmalate/(R)-2-methylmalate dehydratase large subunit: leuC; 3-isopropylmalate/(R)-2-methylmalate dehydratase small subunit: leuD.
  (2R,3S)-3-Isopropylmalate => 4-Methyl-2-oxopentanoate. (2R,3S)-3-Isopropylmalate + NAD+ <=> 4-Methyl-2-oxopentanoate + CO2 + NADH + H+ (R10052, EC 1.1.1.85). Catalysed by 3-isopropylmalate dehydrogenase: leuB.
  L-Aspartate <=> Oxaloacetate. L-Aspartate + 2-Oxoglutarate <=> Oxaloacetate + L-Glutamate (R00355, EC 2.6.1.1). Catalysed by aspartate aminotransferase: CTT31_23555; aspartate aminotransferase: CTT31_12065.
  L-Aspartate => L-Asparagine. ATP + L-Aspartate + Ammonia <=> AMP + Diphosphate + L-Asparagine (R00483, EC 6.3.1.1). Catalysed by aspartate--ammonia ligase: CTT31_16045.
  L-Aspartate => L-Asparagine. ATP + L-Aspartate + L-Glutamine + H2O <=> AMP + Diphosphate + L-Asparagine + L-Glutamate (R00578, EC 6.3.5.4). Catalysed by asparagine synthase (glutamine-hydrolysing): CTT31_02670, asnB (CTT31_09725), asnB (CTT31_17570).
  L-Glutamate => L-Glutamine. ATP + L-Glutamate + Ammonia <=> ADP + Orthophosphate + L-Glutamine (R00253, EC 6.3.1.2). Catalysed by glutamine synthetase: glnA (CTT31_00860).
  L-Glutamine => L-Glutamate. 2 L-Glutamate + NADP+ <=> L-Glutamine + 2-Oxoglutarate + NADPH + H+ (R00114, EC 1.4.1.13). Catalysed by glutamate synthase (NADPH) large chain: CTT31_06395; glutamate synthase (NADPH) small chain: CTT31_06400.
  L-Threonine <=> Glycine. L-Threonine <=> Glycine + Acetaldehyde (R00751, EC 4.1.2.48). Catalysed by threonine aldolase: CTT31_18985.
  Glycine <=> L-Serine. 5,10-Methylenetetrahydrofolate + Glycine + H2O <=> Tetrahydrofolate + L-Serine (R00945, EC 2.1.2.1). Catalysed by glycine hydroxymethyltransferase: glyA (CTT31_13675).
  L-Serine => Pyruvate. L-Serine <=> Pyruvate + Ammonia (R00220, EC 4.3.1.17, 4.3.1.19). Catalysed by L-serine dehydratase: CTT31_06205; threonine dehydratase: ilvA.
  2-Oxoglutarate <=> L-Glutamate. L-Alanine + 2-Oxoglutarate <=> Pyruvate + L-Glutamate (R00258, EC 2.6.1.2). Catalysed by alanine-synthesizing transaminase: CTT31_07900.
  (S)-1-Pyrroline-5-carboxylate => L-Proline. L-Proline + NAD+ <=> (S)-1-Pyrroline-5-carboxylate + NADH + H+ (R01248, EC 1.5.1.2). Catalysed by pyrroline-5-carboxylate reductase: CTT31_03345.
  O-Phospho-L-serine => L-Cysteine. O-Phospho-L-serine + Hydrogen sulfide <=> L-Cysteine + Orthophosphate (R07274, EC 2.5.1.47). Catalysed by cysteine synthase: cysK.
  L-Phenylalanine => L-Tyrosine. Tetrahydrobiopterin + L-Phenylalanine + Oxygen <=> Dihydrobiopterin + L-Tyrosine + H2O (R01795, EC 1.14.16.1). Catalysed by phenylalanine-4-hydroxylase: CTT31_11850.
  L-Histidinol => L-Histidine. L-Histidinol + 2 NAD+ + H2O <=> L-Histidine + 2 NADH + 2 H+ (R01158, EC 1.1.1.23). Catalysed by histidinol dehydrogenase: hisD.
  L-Leucine <=> 4-Methyl-2-oxopentanoate. L-Leucine + 2-Oxoglutarate <=> 4-Methyl-2-oxopentanoate + L-Glutamate (R01090, EC 2.6.1.42). Catalysed by branched-chain amino acid aminotransferase: CTT31_01325, CTT31_07295.

[Modules complete in this genome]
  Valine/isoleucine biosynthesis, pyruvate => valine / 2-oxobutanoate => isoleucine (M00019)
  Serine biosynthesis, glycerate-3P => serine (M00020)
  Cysteine biosynthesis, serine => cysteine (M00021)
  Shikimate pathway, phosphoenolpyruvate + erythrose-4P => chorismate (M00022)
  Tryptophan biosynthesis, chorismate => tryptophan (M00023)
  Histidine biosynthesis, PRPP => histidine (M00026)
  Ornithine biosynthesis, glutamate => ornithine (M00028)
  Citrate cycle, first carbon oxidation, oxaloacetate => 2-oxoglutarate (M00010)
  Glycolysis, core module involving three-carbon compounds (M00002)
  PRPP biosynthesis, ribose-5P => PRPP (M00005)
  Pentose phosphate pathway, non-oxidative phase, fructose-6P => ribose-5P (M00007)
  Proline biosynthesis, glutamate => proline (M00015)
  Lysine biosynthesis, succinyl-DAP pathway, aspartate => lysine (M00016)
  Methionine biosynthesis, aspartate => homoserine => methionine (M00017)
  Threonine biosynthesis, aspartate => homoserine => threonine (M00018)
  Isoleucine biosynthesis, threonine => 2-oxobutanoate => isoleucine (M00570)
  Leucine biosynthesis, 2-oxoisovalerate => 2-oxoisocaproate (M00432)
  Arginine biosynthesis, ornithine => arginine (M00844)
